NP_bin_55_pep (JianfengLiu1/Biohydrogen_GEMs_iMeta): Lipid Metabolism
Organism: an organism or community that the file does not name
3 reactions and 2 genes.
The model file names no subsystems; reactions are grouped by the subsystem or pathway that their identifiers have in BiGG, VMH, KEGG or MetaCyc, so a group may be only a fragment of its pathway.

reaction | equation | compartment | EC | gene rule | PMID
BKDA2 | 3-Methyl-2-oxobutanoate + Lipoamide -> S-(2-Methylpropanoyl)-dihydrolipoamide + CO2 | cytosol | - | NP_bin_55_GM000508 | -
BKDC | S-(2-Methylpropanoyl)-dihydrolipoamide + CoA + H+ <-> Dihydrolipoamide + Isobutyryl-CoA | cytosol | - | - | -
NAD diphosphatase, peroxisomal | H2O + NAD+ <-> AMP + NMN + 2 H+ | cytosol | - | NP_bin_55_GM000338 | -